One subsystem of Aliivibrio_sp_A10_bc56_testmultiplegenomes (TheMEMOLab/SalmonMicrobialGenomeAtlas_SMGA), a genome-scale metabolic model of an organism or community that the file does not name: 11 reactions and 11 genes.
The model file names no subsystems; reactions are grouped by the subsystem or pathway that their identifiers have in BiGG, VMH, KEGG or MetaCyc, so a group may be only a fragment of its pathway.

1. 2R 3S 3 methylmalate NAD plus oxidoreductase, EC 1.1.1.85
   CO2 + NADH + 2-Oxobutanoate <-> NAD+ + D-erythro-3-Methylmalate  (cytosol)
   Genes: Aliivibrio_sp._A10_bc56__testmultiplegenomes.RAST.CDS.1350

2. L Valine pyruvate aminotransferase, EC 2.6.1.66
   Pyruvate + L-Valine <-> L-Alanine + 3-Methyl-2-oxobutanoate  (cytosol)
   Genes: Aliivibrio_sp._A10_bc56__testmultiplegenomes.RAST.CDS.1086

3. acetyl CoA 3 methyl 2 oxobutanoate C acetyltransferase thioester hydrolysing carboxymethyl forming, EC 2.3.3.13, 4.1.3.12
   H2O + Acetyl-CoA + 3-Methyl-2-oxobutanoate -> H+ + CoA + 3-Carboxy-3-hydroxy-4-methylpentanoate  (cytosol)
   Genes: Aliivibrio_sp._A10_bc56__testmultiplegenomes.RAST.CDS.1351

4. 2 Isopropylmalate hydro lyase, EC 4.2.1.33
   3-Carboxy-3-hydroxy-4-methylpentanoate <-> H2O + 2-Isopropylmaleate  (cytosol)
   Genes: Aliivibrio_sp._A10_bc56__testmultiplegenomes.RAST.CDS.1348 or (Aliivibrio_sp._A10_bc56__testmultiplegenomes.RAST.CDS.1348 and Aliivibrio_sp._A10_bc56__testmultiplegenomes.RAST.CDS.1349) or Aliivibrio_sp._A10_bc56__testmultiplegenomes.RAST.CDS.1349

5. 3 Isopropylmalate hydro lyase, EC 4.2.1.33
   3-Carboxy-2-hydroxy-4-methylpentanoate <-> H2O + 2-Isopropylmaleate  (cytosol)
   Genes: Aliivibrio_sp._A10_bc56__testmultiplegenomes.RAST.CDS.1348 or (Aliivibrio_sp._A10_bc56__testmultiplegenomes.RAST.CDS.1348 and Aliivibrio_sp._A10_bc56__testmultiplegenomes.RAST.CDS.1349) or Aliivibrio_sp._A10_bc56__testmultiplegenomes.RAST.CDS.1349

6. 3 Isopropylmalate NAD plus oxidoreductase, EC 1.1.1.85
   NAD+ + 3-Carboxy-2-hydroxy-4-methylpentanoate <-> H+ + NADH + 3-Carboxy-4-methyl-2-oxopentanoate  (cytosol)
   Genes: Aliivibrio_sp._A10_bc56__testmultiplegenomes.RAST.CDS.1350

7. R01652
   H+ + 3-Carboxy-4-methyl-2-oxopentanoate -> CO2 + 4-Methyl-2-oxopentanoate  (cytosol)
   Genes: unknown gene

8. 2 3 Dihydroxy 3 methylbutanoate NADP plus oxidoreductase isomerizing, EC 1.1.1.86
   NADP+ + (R)-2,3-Dihydroxy-3-methylbutanoate <-> H+ + NADPH + 2-Oxo-3-hydroxyisovalerate  (cytosol)
   Genes: Aliivibrio_sp._A10_bc56__testmultiplegenomes.RAST.CDS.1027

9. 2 3 Dihydroxy 3 methylpentanoate NADP plus oxidoreductase isomerizing, EC 1.1.1.86
   NADP+ + (R)-2,3-Dihydroxy-3-methylpentanoate <-> H+ + NADPH + (R)-3-Hydroxy-3-methyl-2-oxopentanoate  (cytosol)
   Genes: Aliivibrio_sp._A10_bc56__testmultiplegenomes.RAST.CDS.1027

10. 2 3 Dihydroxy 3 methylpentanoate hydro lyase, EC 4.2.1.9
   (R)-2,3-Dihydroxy-3-methylpentanoate -> H2O + (S)-3-Methyl-2-oxopentanoate  (cytosol)
   Genes: Aliivibrio_sp._A10_bc56__testmultiplegenomes.RAST.CDS.1056

11. pyruvate 2 oxobutanoate acetaldehydetransferase decarboxylating, EC 2.2.1.6
   H+ + Pyruvate + 2-Oxobutanoate -> CO2 + (S)-2-Aceto-2-hydroxybutanoate  (cytosol)
   Genes: (Aliivibrio_sp._A10_bc56__testmultiplegenomes.RAST.CDS.1054 or Aliivibrio_sp._A10_bc56__testmultiplegenomes.RAST.CDS.752) or (Aliivibrio_sp._A10_bc56__testmultiplegenomes.RAST.CDS.1055 or Aliivibrio_sp._A10_bc56__testmultiplegenomes.RAST.CDS.751)

Subsystem: Valine, leucine and isoleucine biosynthesis